One subsystem of EMBL GEMs Bacteroides stercoris ATCC 43183, a genome-scale metabolic model of Bacteroides stercoris ATCC 43183: 5 reactions and 3 genes.
The model file names no subsystems; reactions are grouped by the subsystem or pathway that their identifiers have in BiGG, VMH, KEGG or MetaCyc, so a group may be only a fragment of its pathway.

1. Agmatine deaminase, EC 3.5.3.12
   Agmatine + H2O → H+ + Ammonium + N-Carbamoylputrescine  (cytosol)

2. N-carbamoylputrescine amidohydrolase
   2 H+ + 2 H2O + N-Carbamoylputrescine → Bicarbonate + Ammonium + Putrescine  (cytosol)
   Genes: BACSTE_RS06215

3. Allantoinase, EC 3.5.2.5
   Allantoin + H2O → Allantoate + H+  (cytosol)
   Genes: BACSTE_RS07740

4. GLYCL 2, EC 2.1.2.10
   CO2 + 5,10-Methylenetetrahydrofolate + NADH + Ammonium → Glycine + NAD+ + 5,6,7,8-Tetrahydrofolate  (cytosol)
   Genes: gcvT

5. Ureidoglycolate hydrolase, EC 3.5.3.19
   2 H+ + H2O + (-)-Ureidoglycolate → CO2 + Glyoxylate + 2 Ammonium  (cytosol)

Subsystem: Nitrogen metabolism